BC03LN_50 (blhansen/GEM_method_review): PHOSPHATIDYLINOSITOL PHOSPHATE METABOLISM
Organism: an organism or community that the file does not name
3 reactions and 4 genes.
The model file names no subsystems; reactions are grouped by the subsystem or pathway that their identifiers have in BiGG, VMH, KEGG or MetaCyc, so a group may be only a fragment of its pathway.

1. RE3273 (RE3273C)
   H2O + 1-phosphatidyl-1D-myo-inositol(1-) ⇌ H+ + myo-inositol + phosphatidate(2-)  (cytoplasm)
   Genes: HGNC:9068

2. RE1957 (RE1957R)
   ATP(4-) + 1-phosphatidyl-1D-myo-inositol 3,5-bisphosphate(5-) → ADP(3-) + H+ + 1-phosphatidyl-1D-myo-inositol 3,4,5-trisphosphate(7-)  (endoplasmic reticulum)
   Genes: HGNC:23786 or HGNC:8997 or HGNC:8998

3. RE3268 (RE3268R)
   H2O + 1-phosphatidyl-1D-myo-inositol 3,4,5-trisphosphate(7-) ⇌ 1-phosphatidyl-1D-myo-inositol 3,5-bisphosphate(5-) + phosphate  (endoplasmic reticulum)